One subsystem of Path2Models BMID000000140421, a genome-scale metabolic model of Acidithiobacillus ferrooxidans (strain ATCC 53993): 40 reactions and 42 genes.
The model assigns no subsystems; reactions are grouped by the KEGG pathway of their KEGG reaction, so a group may be only a fragment of its pathway. Arrows are two-way because the pipeline did not curate directions.

1. ATP:L-aspartate 4-phosphotransferase, EC 2.7.2.4
   ATP + L-aspartate(1-) ⇌ 4-phosphonato-L-aspartic acid(2-) + ADP  (intracellular)
   Genes: Lferr_0571 or MetaCyc_GHE0_1925_MONOMER or MetaCyc_GHE0_584_MONOMER

2. L-Aspartate-4-semialdehyde:NADP+ oxidoreductase (phosphorylating), EC 1.2.1.11
   H(+) + 4-phosphonato-L-aspartic acid(2-) + NADPH ⇌ L-aspartate 4-semialdehyde + NADP(+) + phosphate  (intracellular)
   Genes: Lferr_1731 or MetaCyc_GHE0_1764_MONOMER

3. L-Homoserine:NAD+ oxidoreductase, EC 1.1.1.3
   H(+) + NADH(2-) + L-aspartate 4-semialdehyde ⇌ L-homoserine zwitterion + NAD(+)  (intracellular)
   Genes: Lferr_0633

4. L-homoserine:NADP+ oxidoreductase, EC 1.1.1.3
   H(+) + L-aspartate 4-semialdehyde + NADPH ⇌ L-homoserine zwitterion + NADP(+)  (intracellular)
   Genes: Lferr_0633 or MetaCyc_GHE0_646_MONOMER

5. Acetyl-CoA:L-homoserine O-acetyltransferase, EC 2.3.1.31
   CoA + O-acetyl-L-homoserine zwitterion ⇌ acetyl-CoA(4-) + L-homoserine zwitterion  (intracellular)
   Genes: Lferr_0469 or MetaCyc_GHE0_472_MONOMER

6. acetyl-CoA:L-serine O-acetyltransferase, EC 2.3.1.30
   CoA + O-acetyl-L-serine zwitterion ⇌ acetyl-CoA(4-) + L-serine  (intracellular)
   Genes: Lferr_0820 or Lferr_1223 or MetaCyc_GHE0_836_MONOMER or MetaCyc_GHE0_1247_MONOMER

7. L-serine hydro-lyase (adding homocysteine; L-cystathionine-forming), EC 4.2.1.22
   H2O + L-cystathionine dizwitterion ⇌ homocysteine zwitterion + L-serine  (intracellular)
   Genes: MetaCyc_GHE0_2503_MONOMER

8. O4-succinyl-L-homoserine:hydrogen sulfide S-(3-amino-3-carboxypropyl)transferase, EC 2.5.1.-, 2.5.1.48, 4.2.99.9
   O-succinyl-L-homoserinate(1-) + hydrogen sulfide ⇌ homocysteine zwitterion + succinate(2-)  (intracellular)
   Genes: Lferr_1721

9. L-cystathionine L-homocysteine-lyase (deaminating; pyruvate-forming), EC 4.4.1.8
   H2O + L-cystathionine dizwitterion ⇌ homocysteine zwitterion + NH4(+) + pyruvate  (intracellular)
   Genes: Lferr_0415 or MetaCyc_GHE0_1754_MONOMER

10. 5-Methyltetrahydropteroyltri-L-glutamate:L-homocysteine S-methyltransferase, EC 2.1.1.14
   homocysteine zwitterion + 5-methyltetrahydropteroyltri-L-glutamate(4-) ⇌ tetrahydropteroyltri-L-glutamate(4-) + L-methionine zwitterion  (intracellular)
   Genes: Lferr_0465 or MetaCyc_GHE0_468_MONOMER

11. ATP:L-methionine S-adenosyltransferase, EC 2.5.1.6
   H2O + ATP + L-methionine zwitterion ⇌ diphosphate(3-) + S-adenosyl-L-methionine + phosphate  (intracellular)
   Genes: Lferr_0690 or MetaCyc_GHE0_703_MONOMER

12. S-adenosyl-L-methionine carboxy-lyase [(5-deoxy-5-adenosyl)(3-aminopropyl)methylsulfonium-forming], EC 4.1.1.50
   H(+) + S-adenosyl-L-methionine ⇌ CO(2) + S-adenosylmethioninaminium  (intracellular)
   Genes: Lferr_0336 or MetaCyc_GHE0_338_MONOMER

13. S-adenosylmethioninamine:putrescine 3-aminopropyltransferase, EC 2.5.1.16
   H(+) + spermidine(3+) + 5'-S-methyl-5'-thioadenosine ⇌ putrescine + S-adenosylmethioninaminium  (intracellular)
   Genes: Lferr_0321 or Lferr_0335 or Lferr_1819 or MetaCyc_GHE0_337_MONOMER

14. S-adenosylmethioninamine:spermidine 3-aminopropyltransferase, EC 2.5.1.16, 2.5.1.22
   H(+) + 5'-S-methyl-5'-thioadenosine + spermine(4+) ⇌ spermidine(3+) + S-adenosylmethioninaminium  (intracellular)
   Genes: Lferr_0321 or Lferr_0335 or Lferr_1819 or MetaCyc_GHE0_337_MONOMER

15. S-Adenosyl-L-methionine:L-homocysteine S-methyltransferase, EC 2.1.1.-, 2.1.1.10
   H(+) + S-adenosyl-L-homocysteine + L-methionine zwitterion ⇌ homocysteine zwitterion + S-adenosyl-L-methionine  (intracellular)
   Genes: Lferr_0465 or MetaCyc_GHE0_468_MONOMER

16. S-Adenosyl-L-methionine:DNA (cytosine-5-)-methyltransferase, EC 2.1.1.37
   H(+) + a DNA 5-methylcytosine + S-adenosyl-L-homocysteine ⇌ DNA-Cytosines + S-adenosyl-L-methionine  (intracellular)
   Genes: MetaCyc_GHE0_1312_MONOMER

17. S-Adenosyl-L-homocysteine hydrolase, EC 3.3.1.1
   S-adenosyl-L-homocysteine + H2O ⇌ homocysteine zwitterion + adenosine  (intracellular)
   Genes: Lferr_0691 or MetaCyc_GHE0_704_MONOMER

18. 5-Methyltetrahydrofolate:L-homocysteine S-methyltransferase, EC 2.1.1.13, 2.1.1.14
   L-methionine zwitterion + (6S)-5,6,7,8-tetrahydrofolate ⇌ homocysteine zwitterion + 5-methyltetrahydrofolate(2-)  (intracellular)
   Genes: Lferr_0465

19. Trimethylaminoacetate:L-homosysteine S-methyltransferase, EC 2.1.1.5
   homocysteine zwitterion + betaine ⇌ N,N-dimethylglycine zwitterion + L-methionine zwitterion  (intracellular)
   Genes: Lferr_0465

20. S-(5-deoxy-D-ribos-5-yl)-L-homocysteine homocysteine-lyase [(4S)-4,5-dihydroxypentan-2,3-dione-forming], EC 4.4.1.21
   homocysteine zwitterion + (S)-4,5-dihydroxypentane-2,3-dione ⇌ S-(5-deoxy-D-ribos-5-yl)-L-homocysteine zwitterion  (intracellular)

21. S-Adenosyl-L-homocysteine homocysteinylribohydrolase, EC 3.2.2.9
   adenine + S-(5-deoxy-D-ribos-5-yl)-L-homocysteine zwitterion ⇌ S-adenosyl-L-homocysteine + H2O  (intracellular)

22. O-acetyl-L-homoserine:hydrogen sulfide S-(3-amino-3-carboxypropyl)transferase, EC 2.5.1.49, 4.2.99.10, 4.2.99.8
   O-acetyl-L-homoserine zwitterion + hydrogen sulfide ⇌ homocysteine zwitterion + acetate  (intracellular)
   Genes: MetaCyc_GHE0_1754_MONOMER

23. O3-acetyl-L-serine:hydrogen-sulfide 2-amino-2-carboxyethyltransferase, EC 2.5.1.47, 2.5.1.49, 2.5.1.65, 4.2.99.8
   acetate + L-cysteine zwitterion ⇌ O-acetyl-L-serine zwitterion + hydrogen sulfide  (intracellular)
   Genes: Lferr_2454 or MetaCyc_GHE0_2503_MONOMER

24. O3-Acetyl-L-serine acetate-lyase (adding hydrogen sulfide), EC 2.5.1.47, 2.5.1.48
   H(+) + S-sulfo-L-cysteine + acetate ⇌ trioxidosulfanidosulfate(1-) + O-acetyl-L-serine zwitterion  (intracellular)
   Genes: Lferr_2454 or MetaCyc_GHE0_2503_MONOMER

25. L-Cysteine hydrogen-sulfide-lyase (deaminating; pyruvate-forming), EC 4.1.99.1, 4.4.1.1, 4.4.1.8
   H2O + L-cysteine zwitterion ⇌ H(+) + NH4(+) + pyruvate + hydrogen sulfide  (intracellular)
   Genes: Lferr_0415

26. L-Cystine L-Cysteine-lyase (deaminating), EC 4.4.1.1, 4.4.1.8
   H2O + L-cystine zwitterion ⇌ NH4(+) + pyruvate + 3-disulfanyl-L-alanine zwitterion  (intracellular)
   Genes: Lferr_0415

27. O-Succinyl-L-homoserine succinate-lyase (deaminating; 2-oxobutanoate-forming), EC 2.5.1.48, 4.2.99.9
   H(+) + H2O + O-succinyl-L-homoserinate(1-) ⇌ 2 H(+) + NH4(+) + 2-oxobutanoate + succinate(2-)  (intracellular)
   Genes: MetaCyc_GHE0_1754_MONOMER

28. L-cystathionine cysteine-lyase (deaminating; 2-oxobutanoate-forming), EC 4.4.1.1
   H2O + L-cystathionine dizwitterion ⇌ NH4(+) + 2-oxobutanoate + L-cysteine zwitterion  (intracellular)
   Genes: MetaCyc_GHE0_2503_MONOMER

29. L-cysteine:2-oxoglutarate aminotransferase, EC 2.6.1.1
   2-oxoglutarate + L-cysteine zwitterion ⇌ 3-mercaptopyruvate + glutamate(1-)  (intracellular)
   Genes: Lferr_1687

30. L-Cysteine:2-oxoglutarate aminotransferase, EC 2.6.1.1, 2.6.1.3
   2-oxoglutarate + L-cysteine zwitterion ⇌ 3-mercaptopyruvate + L-glutamate  (intracellular)
   Genes: Lferr_1687

31. L-cysteate:2-oxoglutarate aminotransferase, EC 2.6.1.1
   2-oxoglutarate + L-cysteate(1-) ⇌ 3-sulfonatopyruvate(2-) + L-glutamate  (intracellular)
   Genes: Lferr_1687

32. 3-sulfino-L-alanine:2-oxoglutarate aminotransferase, EC 2.6.1.-, 2.6.1.1
   2-oxoglutarate + 3-sulfino-L-alanine ⇌ 3-sulfinyl-pyruvate + L-glutamate  (intracellular)
   Genes: Lferr_1687

33. O-Succinyl-L-homoserine succinate-lyase (adding cysteine), EC 2.5.1.48, 4.2.99.9
   H(+) + succinate(2-) + L-cystathionine dizwitterion ⇌ L-cysteine zwitterion + O-succinyl-L-homoserinate(1-)  (intracellular)
   Genes: MetaCyc_GHE0_1754_MONOMER

34. 5-Methylthio-5-deoxy-D-ribose-1-phosphate ketol-isomerase, EC 5.3.1.23
   S-methyl-5-thio-alpha-D-ribose 1-phosphate(2-) ⇌ S-methyl-5-thio-D-ribulose 1-phosphate(2-)  (intracellular)
   Genes: Lferr_1015 or MetaCyc_GHE0_1035_MONOMER

35. S-methyl-5-thio-D-ribulose-1-phosphate hydro-lyase, EC 4.2.1.109
   H2O + 5-(methylsulfanyl)-2,3-dioxopentyl phosphate(2-) ⇌ S-methyl-5-thio-D-ribulose 1-phosphate(2-)  (intracellular)
   Genes: Lferr_0598 or MetaCyc_GHE0_611_MONOMER

36. S-methyl-5'-thioadenosine:phosphate S-methyl-5-thio-alpha-D-ribosyl-transferase, EC 2.4.2.28
   adenine + S-methyl-5-thio-alpha-D-ribose 1-phosphate(2-) ⇌ 5'-S-methyl-5'-thioadenosine + phosphate  (intracellular)
   Genes: Lferr_0535 or MetaCyc_GHE0_542_MONOMER

37. 2-hydroxy-5-(methylthio)-3-oxopent-1-enyl phosphate phosphohydrolase, EC 3.1.3.77, 3.1.3.87
   H2O + 5-(methylsulfanyl)-2,3-dioxopentyl phosphate(2-) ⇌ H(+) + 1,2-dihydroxy-3-keto-5-methylthiopentene + phosphate  (intracellular)
   Genes: Lferr_0597 or MetaCyc_GHE0_610_MONOMER

38. 1,2-dihydroxy-5-(methylthio)pent-1-en-3-one:oxygen oxidoreductase (formate-forming), EC 1.13.11.54
   H(+) + 4-methylthio-2-oxobutanoate + formate ⇌ dioxygen + 1,2-dihydroxy-3-keto-5-methylthiopentene  (intracellular)
   Genes: Lferr_0595

39. 1,2-dihydroxy-5-(methylthio)pent-1-en-3-one:oxygen oxidoreductase (formate- and CO-forming), EC 1.13.11.53
   H(+) + dioxygen + 1,2-dihydroxy-3-keto-5-methylthiopentene ⇌ H(+) + 3-(methylthio)propionate + carbon monoxide(1+) + formate  (intracellular)
   Genes: Lferr_0595

40. 2,3-diketo-5-methylthiopentyl-1-phosphate keto---enol-isomerase, EC 3.1.3.77, 5.3.2.-, 5.3.2.5
   5-(methylsulfanyl)-2,3-dioxopentyl phosphate(2-) ⇌ 5-(methylsulfanyl)-2,3-dioxopentyl phosphate(2-)  (intracellular)
   Genes: Lferr_0596

Subsystem: Cysteine and methionine metabolism